Glycosylphosphatidylinositol (gpi)-anchor biosynthesis in Saccharomyces cerevisiae S288C
Subsystem of Model Exported from COBRA Toolbox (hongzhonglu/yeast_GEM_multi_omics_analysis), a genome-scale metabolic model of Saccharomyces cerevisiae S288C. It holds 4 reactions and 5 genes.

- 6-(N-acetyl-alpha-D-glucosaminyl)-1-phosphatidyl-1D-myo-inositol + H2O ⇌ 6-(alpha-D-glucosaminyl)-1-phosphatidyl-1D-myo-inositol + acetate + H+ in the cytoplasm. GPI-anchor assembly, step 2, encoded by GPI12 [YMR281W]. alternative MetaNetX ID MNXR95258 (PR #220) | KEGG ID curated (PR #220)
- 6-O-[alpha-D-mannosyl-(1->4)-alpha-D-glucosaminyl]-O-acyl-1-phosphatidyl-1D-myo-inositol + phosphatidylethanolamine backbone ⇌ 6-O-{2-O-[(2-aminoethyl)phosphoryl]-alpha-D-mannosyl-(1->4)-alpha-D-glucosaminyl}-O-acyl-1-phosphatidyl-1D-myo-inositol in the cytoplasm. GPI-anchor assembly, step 6, encoded by MCD4 [YKL165C].
- 6-O-{2-O-[(2-aminoethyl)phosphoryl]-alpha-D-mannosyl-(1->4)-alpha-D-glucosaminyl}-O-acyl-1-phosphatidyl-1D-myo-inositol + dolichyl D-mannosyl phosphate ⇌ 6-O-{alpha-D-mannosyl-(1->6)-2-O-[(2-aminoethyl)phosphoryl]-alpha-D-mannosyl-(1->4)-alpha-D-glucosaminyl}-O-acyl-1-phosphatidyl-1D-myo-inositol + dolichyl phosphate in the cytoplasm. GPI-anchor assembly, step 7, encoded by GPI18 [YBR004C].
- 6-O-{alpha-D-mannosyl-(1->2)-alpha-D-mannosyl-(1->6)-2-O-[(2-aminoethyl)phosphoryl]-alpha-D-mannosyl-(1->4)-alpha-D-glucosaminyl}-O-acyl-1-phosphatidyl-1D-myo-inositol + phosphatidylethanolamine backbone ⇌ 6-[6-(2-aminoethylphosphoryl)-alpha-mannosyl-(1->6)-2-(2-aminoethylphosphoryl)-alpha-mannosyl-(1->6)-alpha-2-(2-aminoethylphosphoryl)mannosyl-(1->4)-alpha-glucosaminyl]-O-acyl-1-phosphatidyl-1D-myo-inositol + diglyceride backbone in the cytoplasm. GPI-anchor assembly, step 9, encoded by GPI11 [YDR302W] or GPI13 [YLL031C].